Cardiolipin Biosynthesis CL(18:0/22:5(7Z,10Z,13Z,16Z,19Z)/16:1(9Z)/18:4(6Z,9Z,12Z,15Z)) (SMP0213499)

Organism: Homo sapiens
Category: Metabolite Pathway / Metabolic

Reactions among these elements:
1. Dihydroxyacetone phosphate + NADH => Glycerol 3-phosphate + NAD; catalysed by Glycerol-3-phosphate dehydrogenase [NAD(+)], cytoplasmic (GPD1)
2. LysoPA(18:0/0:0) + Clupanodonoyl-CoA => PA(18:0/22:5(7Z,10Z,13Z,16Z,19Z)) + Coenzyme A; catalysed by 1-Acyl-sn-glycerol-3-phosphate acyltransferase epsilon (AGPAT5)
3. Cytidine triphosphate + PA(18:0/22:5(7Z,10Z,13Z,16Z,19Z)) => Pyrophosphate + CDP-DG(18:0/22:5(7Z,10Z,13Z,16Z,19Z)); catalysed by Phosphatidate cytidylyltransferase 2 (CDS2)
4. CDP-DG(18:0/22:5(7Z,10Z,13Z,16Z,19Z)) + Glycerol 3-phosphate => PGP(18:0/22:5(7Z,10Z,13Z,16Z,19Z)) + Cytidine monophosphate; catalysed by CDP-diacylglycerol--glycerol-3-phosphate 3-phosphatidyltransferase, mitochondrial (PGS1)

Proteins:
Glycerol-3-phosphate dehydrogenase [NAD(+)], cytoplasmic (GPD1, P21695); 1-Acyl-sn-glycerol-3-phosphate acyltransferase epsilon (AGPAT5, Q9NUQ2); Phosphatidate cytidylyltransferase 2 (CDS2, O95674); CDP-diacylglycerol--glycerol-3-phosphate 3-phosphatidyltransferase, mitochondrial (PGS1, Q32NB8); Phosphatidylglycerophosphatase and protein-tyrosine phosphatase 1 (PTPMT1, Q8WUK0); Cardiolipin synthase (CRLS1, Q9UJA2); Glycerol-3-phosphate acyltransferase

Genes in the diagram:
GPAM

Metabolites:
CDP-DG(18:0/22:5(7Z,10Z,13Z,16Z,19Z)); Clupanodonoyl-CoA; Coenzyme A; Cytidine monophosphate; Cytidine triphosphate; Dihydroxyacetone phosphate; Glycerol 3-phosphate; Heptadecanoyl-CoA; Hydrogen Ion; LysoPA(18:0/0:0); NAD; NADH; PA(18:0/22:5(7Z,10Z,13Z,16Z,19Z)); PG(16:0/16:0); PGP(18:0/22:5(7Z,10Z,13Z,16Z,19Z)); Phosphate; Pyrophosphate; Water

Summary:
Cardiolipin (CL) is an important component of the inner mitochondrial membrane where it constitutes about 20% of the total lipid composition. It is essential for the optimal function of numerous enzymes that are involved in mitochondrial energy metabolism (Wikipedia). Cardiolipin biosynthesis occurs mainly in the mitochondria, but there also exists an alternative synthesis route for CDP-diacylglycerol that takes place in the endoplasmic reticulum. This second route may supplement this pathway. All membrane-localized enzymes are coloured dark green in the image. First, dihydroxyacetone phosphate (or glycerone phosphate) from glycolysis is used by the cytosolic enzyme glycerol-3-phosphate dehydrogenase [NAD(+)] to synthesize sn-glycerol 3-phosphate. Second, the mitochondrial outer membrane enzyme glycerol-3-phosphate acyltransferase esterifies an acyl-group to the sn-1 position of sn-glycerol 3-phosphate to form 1-acyl-sn-glycerol 3-phosphate (lysophosphatidic acid or LPA). Third, the enzyme 1-acyl-sn-glycerol-3-phosphate acyltransferase converts LPA into phosphatidic acid (PA or 1,2-diacyl-sn-glycerol 3-phosphate) by esterifying an acyl-group to the sn-2 position of the glycerol backbone. PA is then transferred to the inner mitochondrial membrane to continue cardiolipin synthesis. Fourth, magnesium-dependent phosphatidate cytidylyltransferase catalyzes the conversion of PA into CDP-diacylglycerol. Fifth, CDP-diacylglycerol--glycerol-3-phosphate 3-phosphatidyltransferase synthesizes phosphatidylglycerophosphate (PGP). Sixth, phosphatidylglycerophosphatase and protein-tyrosine phosphatase dephosphorylates PGP to form phosphatidylglycerol (PG). Last, cardiolipin synthase catalyzes the synthesis of cardiolipin by transferring a phosphatidyl group from a second CDP-diacylglycerol to PG. It requires a divalent metal cation cofactor.

References:
PMID 16678169, PMID 21173190, PMID 22409430, PMID 16460752, PMID 24549054, PMID 7772607, PMID 14702039, PMID 17974005